SRR9275404.asm1 (Gibbons-Lab/2021_microbiome_course_data): NAD Metabolism
Organism: an organism or community that the file does not name
6 reactions and 4 genes.
The model file names no subsystems; reactions are grouped by the subsystem or pathway that their identifiers have in BiGG, VMH, KEGG or MetaCyc, so a group may be only a fragment of its pathway.

reaction | equation | compartment | EC | gene rule | PMID
Deamino-NAD+ nucleotidohydrolase | Deamino-NAD+ + H2O → AMP + 2 H+ + Nicotinate D-ribonucleotide | cytosol | 3.6.1.22, 3.6.1.9 | k141_116_51 | -
5'-nucleotidase | H2O + Nicotinate D-ribonucleotide → Nicotinate D-ribonucleoside + Phosphate | cytosol | 3.1.3.-, 3.1.3.5 | k141_72_235 | -
Nicotinate-mononucleotide adenylyltransferase | ATP + Deamino-NAD+ + L-Glutamine + H2O → AMP + L-Glutamate + H+ + Nicotinamide adenine dinucleotide + Diphosphate | cytosol | 6.3.5.1 | k141_98_25 | -
Nicotinamide ribonucleotide phosphohydrolase | H2O + NMN → Phosphate + N Ribosylnicotinamide | cytosol | 3.1.3.-, 3.1.3.5 | k141_72_235 | -
Purine nucleoside phosphorylase | Phosphate + N Ribosylnicotinamide ⇌ H+ + Nicotinamide + Alpha-D-Ribose 1-phosphate | cytosol | 2.4.2.1 | k141_61_13 | -
Nucleotide phosphatase | H+ + Nicotinate + Alpha-D-Ribose 1-phosphate → Nicotinate D-ribonucleoside + Phosphate | cytosol | 2.4.2.1 | k141_61_13 | -